arsenate detoxification I in an organism or community that the file does not name
Subsystem of MGYG000314508.gff (ParkinsonLab/ChickenGIT_modeling), a genome-scale metabolic model of an organism or community that the file does not name. It holds 3 reactions and 7 genes.
The model file names no subsystems; reactions are grouped by the subsystem or pathway that their identifiers have in BiGG, VMH, KEGG or MetaCyc, so a group may be only a fragment of its pathway.

1. ATP phosphohydrolase (protein-secreting) (rxn00062_c0), EC 7.1.2.2, 3.6.3.14
   H2O + ATP → Phosphate + H+ + ADP  (cytosol)
   Genes: (MGYG000314508_5_10425_11621 and MGYG000314508_5_8990_10219) or MGYG000314508_55_2598_862

2. phosphate-transporting ATPase (rxn05145_c0), EC 3.6.3.27, 3.A.1.7.-, 7.3.2.1
   H2O [cytosol] + ATP [cytosol] + Phosphate [extracellular space] → 2 Phosphate [cytosol] + H+ [cytosol] + ADP [cytosol]
   Genes: MGYG000314508_27_82_1155 or MGYG000314508_8_20629_21621

3. ATP phosphohydrolase (ferric-ion-transporting) (rxn05195_c0), EC 3.6.3.30, 7.2.2.e
   H2O [cytosol] + ATP [cytosol] + fe3 [extracellular space] → Phosphate [cytosol] + H+ [cytosol] + ADP [cytosol] + fe3 [cytosol]
   Genes: MGYG000314508_17_10854_8674 or MGYG000314508_27_91_1152